Transport in Dorea longicatena 2 (metagenomic species pangenome msp_0530)
Subsystem of Gut microbiome atlas model msp_0530, a genome-scale metabolic model of Dorea longicatena 2 (metagenomic species pangenome msp_0530). It holds 166 reactions.
The model file names no subsystems; reactions are grouped by the subsystem or pathway that their identifiers have in BiGG, VMH, KEGG or MetaCyc, so a group may be only a fragment of its pathway.

1. t_Cl
   Cl- [boundary] ⇌ Cl- [cytosol]

2. t_Sulfate
   Sulfate [boundary] ⇌ Sulfate [cytosol]

3. t_Cu2+
   Cu2+ [boundary] ⇌ Cu2+ [cytosol]

4. t_Mg
   Mg [boundary] ⇌ Mg [cytosol]

5. t_Ca2+
   Ca2+ [boundary] ⇌ Ca2+ [cytosol]

6. t_NH3
   NH3 [boundary] ⇌ NH3 [cytosol]

7. t_H2O
   H2O [boundary] ⇌ H2O [cytosol]

8. t_Biomass
   Biomass [boundary] ⇌ Biomass [cytosol]

9. t_Butyrate
   Butyrate [boundary] ⇌ Butyrate [cytosol]

10. t_D-Lactate
   D-Lactate [boundary] ⇌ D-Lactate [cytosol]

11. t_Ethanol
   Ethanol [boundary] ⇌ Ethanol [cytosol]

12. t_Formate
   Formate [boundary] ⇌ Formate [cytosol]

13. t_H2
   H2 [boundary] ⇌ H2 [cytosol]

14. t_L-Lactate
   L-Lactate [boundary] ⇌ L-Lactate [cytosol]

15. t_Nitrite
   Nitrite [boundary] ⇌ Nitrite [cytosol]

16. t_Phosphate
   Phosphate [boundary] ⇌ Phosphate [cytosol]

17. t_Propionate
   Propionate [boundary] ⇌ Propionate [cytosol]

18. t_O2
   O2 [boundary] ⇌ O2 [cytosol]

19. t_D-Glucose
   D-Glucose [boundary] ⇌ D-Glucose [cytosol]

20. t_CO2
   CO2 [boundary] ⇌ CO2 [cytosol]

21. t_Acetate
   Acetate [boundary] ⇌ Acetate [cytosol]

22. t_Succinate
   Succinate [boundary] ⇌ Succinate [cytosol]

23. t_(S,S)-2,3-Butanediol
   (S,S)-2,3-Butanediol [boundary] ⇌ (S,S)-2,3-Butanediol [cytosol]

24. t_BDOH
   BDOH [boundary] ⇌ BDOH [cytosol]

25. t_H2S
   H2S [boundary] ⇌ H2S [cytosol]

26. t_Fe2
   Fe2+ [boundary] ⇌ Fe2+ [cytosol]

27. t_fe3
   fe3 [boundary] ⇌ fe3 [cytosol]

28. t_Acetaldehyde
   Acetaldehyde [boundary] ⇌ Acetaldehyde [cytosol]

29. t_Adenosine
   Adenosine [boundary] ⇌ Adenosine [cytosol]

30. t_Allantoin
   Allantoin [boundary] ⇌ Allantoin [cytosol]

31. t_AMP
   AMP [boundary] ⇌ AMP [cytosol]

32. t_Amylotriose
   Amylotriose [boundary] ⇌ Amylotriose [cytosol]

33. t_BIOT
   BIOT [boundary] ⇌ BIOT [cytosol]

34. t_Choline
   Choline [boundary] ⇌ Choline [cytosol]

35. t_Cytidine
   Cytidine [boundary] ⇌ Cytidine [cytosol]

36. t_Cytosine
   Cytosine [boundary] ⇌ Cytosine [cytosol]

37. t_DAlanine
   D-Alanine [boundary] ⇌ D-Alanine [cytosol]

38. t_Deoxyadenosine
   Deoxyadenosine [boundary] ⇌ Deoxyadenosine [cytosol]

39. t_Deoxycytidine
   Deoxycytidine [boundary] ⇌ Deoxycytidine [cytosol]

40. t_Deoxyguanosine
   Deoxyguanosine [boundary] ⇌ Deoxyguanosine [cytosol]

41. t_Deoxyinosine
   Deoxyinosine [boundary] ⇌ Deoxyinosine [cytosol]

42. t_Deoxyuridine
   Deoxyuridine [boundary] ⇌ Deoxyuridine [cytosol]

43. t_DRibose
   D-Ribose [boundary] ⇌ D-Ribose [cytosol]

44. t_DSerine
   D-Serine [boundary] ⇌ D-Serine [cytosol]

45. t_Glycerol
   Glycerol [boundary] ⇌ Glycerol [cytosol]

46. t_GSH
   GSH [boundary] ⇌ GSH [cytosol]

47. t_Guanine
   Guanine [boundary] ⇌ Guanine [cytosol]

48. t_H2S2O3
   H2S2O3 [boundary] ⇌ H2S2O3 [cytosol]

49. t_Heme
   Heme [boundary] ⇌ Heme [cytosol]

50. t_Homocysteine
   Homocysteine [boundary] ⇌ Homocysteine [cytosol]

51. t_HYXN
   HYXN [boundary] ⇌ HYXN [cytosol]

52. t_Inosine
   Inosine [boundary] ⇌ Inosine [cytosol]

53. t_LACT
   LACT [boundary] ⇌ LACT [cytosol]

54. t_LAlanine
   L-Alanine [boundary] ⇌ L-Alanine [cytosol]

55. t_LArabinose
   L-Arabinose [boundary] ⇌ L-Arabinose [cytosol]

56. t_LArginine
   L-Arginine [boundary] ⇌ L-Arginine [cytosol]

57. t_LAsparagine
   L-Asparagine [boundary] ⇌ L-Asparagine [cytosol]

58. t_LAspartate
   L-Aspartate [boundary] ⇌ L-Aspartate [cytosol]

59. t_LCysteine
   L-Cysteine [boundary] ⇌ L-Cysteine [cytosol]

60. t_LGlutamate
   L-Glutamate [boundary] ⇌ L-Glutamate [cytosol]

61. t_LGlutamine
   L-Glutamine [boundary] ⇌ L-Glutamine [cytosol]

62. t_LHistidine
   L-Histidine [boundary] ⇌ L-Histidine [cytosol]

63. t_LInositol
   L-Inositol [boundary] ⇌ L-Inositol [cytosol]

64. t_LIsoleucine
   L-Isoleucine [boundary] ⇌ L-Isoleucine [cytosol]

65. t_LLeucine
   L-Leucine [boundary] ⇌ L-Leucine [cytosol]

66. t_LLysine
   L-Lysine [boundary] ⇌ L-Lysine [cytosol]

67. t_LMethionine
   L-Methionine [boundary] ⇌ L-Methionine [cytosol]

68. t_LPhenylalanine
   L-Phenylalanine [boundary] ⇌ L-Phenylalanine [cytosol]

69. t_LThreonine
   L-Threonine [boundary] ⇌ L-Threonine [cytosol]

70. t_LTryptophan
   L-Tryptophan [boundary] ⇌ L-Tryptophan [cytosol]

71. t_LTyrosine
   L-Tyrosine [boundary] ⇌ L-Tyrosine [cytosol]

72. t_LValine
   L-Valine [boundary] ⇌ L-Valine [cytosol]

73. t_Maltose
   Maltose [boundary] ⇌ Maltose [cytosol]

74. t_Niacin
   Niacin [boundary] ⇌ Niacin [cytosol]

75. t_Ornithine
   Ornithine [boundary] ⇌ Ornithine [cytosol]

76. t_PPi
   PPi [boundary] ⇌ PPi [cytosol]

77. t_Pyridoxol
   Pyridoxol [boundary] ⇌ Pyridoxol [cytosol]

78. t_XAN
   XAN [boundary] ⇌ XAN [cytosol]

79. t_5Deoxyadenosine
   5'-Deoxyadenosine [boundary] ⇌ 5'-Deoxyadenosine [cytosol]

80. t_Acetoacetate
   Acetoacetate [boundary] ⇌ Acetoacetate [cytosol]

81. t_BET
   BET [boundary] ⇌ BET [cytosol]

82. t_Calomide
   Calomide [boundary] ⇌ Calomide [cytosol]

83. t_Carnosine
   Carnosine [boundary] ⇌ Carnosine [cytosol]

84. t_Cbl
   Cbl [boundary] ⇌ Cbl [cytosol]

85. t_Citrate
   Citrate [boundary] ⇌ Citrate [cytosol]

86. t_CysGly
   Cys-Gly [boundary] ⇌ Cys-Gly [cytosol]

87. t_Dulcose
   Dulcose [boundary] ⇌ Dulcose [cytosol]

88. t_Glycine
   Glycine [boundary] ⇌ Glycine [cytosol]

89. t_Glycolaldehyde
   Glycolaldehyde [boundary] ⇌ Glycolaldehyde [cytosol]

90. t_LProline
   L-Proline [boundary] ⇌ L-Proline [cytosol]

91. t_Maltohexaose
   Maltohexaose [boundary] ⇌ Maltohexaose [cytosol]

92. t_Methanol
   Methanol [boundary] ⇌ Methanol [cytosol]

93. t_NAcetylDglucosamine
   N-Acetyl-D-glucosamine [boundary] ⇌ N-Acetyl-D-glucosamine [cytosol]

94. t_PM
   PM [boundary] ⇌ PM [cytosol]

95. t_Putrescine
   Putrescine [boundary] ⇌ Putrescine [cytosol]

96. t_Pyridoxal
   Pyridoxal [boundary] ⇌ Pyridoxal [cytosol]

97. t_Riboflavin
   Riboflavin [boundary] ⇌ Riboflavin [cytosol]

98. t_Salicin
   Salicin [boundary] ⇌ Salicin [cytosol]

99. t_Sorbitol
   Sorbitol [boundary] ⇌ Sorbitol [cytosol]

100. t_Spermidine
   Spermidine [boundary] ⇌ Spermidine [cytosol]

101. t_Sucrose
   Sucrose [boundary] ⇌ Sucrose [cytosol]

102. t_Taurine
   Taurine [boundary] ⇌ Taurine [cytosol]

103. t_Thiamin
   Thiamin [boundary] ⇌ Thiamin [cytosol]

104. t_Thymidine
   Thymidine [boundary] ⇌ Thymidine [cytosol]

105. t_Thyminose
   Thyminose [boundary] ⇌ Thyminose [cytosol]

106. t_TRHL
   TRHL [boundary] ⇌ TRHL [cytosol]

107. t_Uracil
   Uracil [boundary] ⇌ Uracil [cytosol]

108. t_Uridine
   Uridine [boundary] ⇌ Uridine [cytosol]

109. t_Ursin
   Ursin [boundary] ⇌ Ursin [cytosol]

110. t_Mn2+
   Mn2+ [boundary] ⇌ Mn2+ [cytosol]

111. t_Formaldehyde
   Formaldehyde [boundary] ⇌ Formaldehyde [cytosol]

112. t_Fumarate
   Fumarate [boundary] ⇌ Fumarate [cytosol]

113. t_Oxidized glutathione
   Oxidized glutathione [boundary] ⇌ Oxidized glutathione [cytosol]

114. t_Adenine
   Adenine [boundary] ⇌ Adenine [cytosol]

115. t_Nicotinamide
   Nicotinamide [boundary] ⇌ Nicotinamide [cytosol]

116. t_Co2+
   Co2+ [boundary] ⇌ Co2+ [cytosol]

117. t_D-Glutamate
   D-Glutamate [boundary] ⇌ D-Glutamate [cytosol]

118. t_Chorismate
   Chorismate [boundary] ⇌ Chorismate [cytosol]

119. t_Folate
   Folate [boundary] ⇌ Folate [cytosol]

120. t_N-Acetyl-D-mannosamine
   N-Acetyl-D-mannosamine [boundary] ⇌ N-Acetyl-D-mannosamine [cytosol]

121. t_Siroheme
   Siroheme [boundary] ⇌ Siroheme [cytosol]

122. t_Selenate
   Selenate [boundary] ⇌ Selenate [cytosol]

123. t_Menaquinone 7
   Menaquinone 7 [boundary] ⇌ Menaquinone 7 [cytosol]

124. NADH dehydrogenase (menaquinone-7 & 4 protons), EC 1.6.5.3
   NADH [cytosol] + 5 H+ [cytosol] + Menaquinone 7 [cytosol] → NAD [cytosol] + mql7 [cytosol] + 4 H+ [extracellularC]

125. NADH dehydrogenase (Menaquinone 7 & 2 protons)
   NADH [cytosol] + 3 H+ [cytosol] + Menaquinone 7 [cytosol] → NAD [cytosol] + mql7 [cytosol] + 2 H+ [extracellularC]

126. t_2-Demethylmenaquinone 8
   2-Demethylmenaquinone 8 [boundary] ⇌ 2-Demethylmenaquinone 8 [cytosol]

127. NADH dehydrogenase (demethylmenaquinone-8 & 3 protons) (periplasm), EC 1.6.5.3
   NADH [cytosol] + 2-Demethylmenaquinone 8 [cytosol] + H+ [extracellularC] → NAD [cytosol] + 2-Demethylmenaquinol 8 [cytosol]

128. NADH dehydrogenase (demethylmenaquinone-8 & 2.8 protons), EC 1.6.5.3
   NADH [cytosol] + 3.8 H+ [cytosol] + 2-Demethylmenaquinone 8 [cytosol] → NAD [cytosol] + 2-Demethylmenaquinol 8 [cytosol] + 2.8 H+ [extracellularC]

129. t_Menaquinone 8
   Menaquinone 8 [boundary] ⇌ Menaquinone 8 [cytosol]

130. NADH dehydrogenase (menaquinone-8 & 3 protons) (periplasm), EC 1.6.5.3
   NADH [cytosol] + 4 H+ [cytosol] + Menaquinone 8 [cytosol] → NAD [cytosol] + Menaquinol 8 [cytosol] + 3 H+ [extracellularC]

131. NADH dehydrogenase (menaquinone-8 & 2 protons), EC 1.6.5.3
   NADH [cytosol] + 3 H+ [cytosol] + Menaquinone 8 [cytosol] → NAD [cytosol] + Menaquinol 8 [cytosol] + 2 H+ [extracellularC]

132. t_Ubiquinone-8
   Ubiquinone-8 [boundary] ⇌ Ubiquinone-8 [cytosol]

133. t_2-Oxobutyrate
   2-Oxobutyrate [boundary] ⇌ 2-Oxobutyrate [cytosol]

134. t_3MOP
   3MOP [boundary] ⇌ 3MOP [cytosol]

135. t_Neu5Ac
   Neu5Ac [boundary] ⇌ Neu5Ac [cytosol]

136. t_Glycerol-3-phosphate
   Glycerol-3-phosphate [boundary] ⇌ Glycerol-3-phosphate [cytosol]

137. t_H+
   H+ [boundary] ⇌ H+ [cytosol]

138. t_indol
   indol [boundary] ⇌ indol [cytosol]

139. t_Nicotinamide ribonucleotide
   Nicotinamide ribonucleotide [boundary] ⇌ Nicotinamide ribonucleotide [cytosol]

140. t_PAN
   PAN [boundary] ⇌ PAN [cytosol]

141. t_Pyridoxal phosphate
   Pyridoxal phosphate [boundary] ⇌ Pyridoxal phosphate [cytosol]

142. t_Zn2+
   Zn2+ [boundary] ⇌ Zn2+ [cytosol]

143. t_1,2-Diacyl-sn-glycerol dioctadecanoyl
   1,2-Diacyl-sn-glycerol dioctadecanoyl [boundary] ⇌ 1,2-Diacyl-sn-glycerol dioctadecanoyl [cytosol]

144. t_meso-2,6-Diaminopimelate
   meso-2,6-Diaminopimelate [boundary] ⇌ meso-2,6-Diaminopimelate [cytosol]

145. t_L-Serine
   L-Serine [boundary] ⇌ L-Serine [cytosol]

146. t_D-Fructose
   D-Fructose [boundary] ⇌ D-Fructose [cytosol]

147. t_D-Mannose
   D-Mannose [boundary] ⇌ D-Mannose [cytosol]

148. t_beta D-Galactose
   beta D-Galactose [boundary] ⇌ beta D-Galactose [cytosol]

149. t_L-Fucose
   L-Fucose [boundary] ⇌ L-Fucose [cytosol]

150. t_Arabinan
   Arabinan [boundary] ⇌ Arabinan [cytosol]

151. t_Starch
   Starch [boundary] ⇌ Starch [cytosol]

152. t_octanoate
   octanoate [boundary] ⇌ octanoate [cytosol]

153. t_Melibiose
   Melibiose [boundary] ⇌ Melibiose [cytosol]

154. t_Linolenate
   Linolenate [boundary] ⇌ Linolenate [cytosol]

155. t_Amylose
   Amylose [boundary] ⇌ Amylose [cytosol]

156. t_Linoleate
   Linoleate [boundary] ⇌ Linoleate [cytosol]

157. t_Raffinose_Melitose
   Melitose [boundary] ⇌ Melitose [cytosol]

158. t_Isovaleric_acid
   Isovaleric acid [boundary] ⇌ Isovaleric acid [cytosol]

159. t_H2O2
   H2O2 [boundary] ⇌ H2O2 [cytosol]

160. NADH dehydrogenase (ubiquinone-8 & 3 protons) (periplasm), EC 1.6.5.3
   NADH [cytosol] + 4 H+ [cytosol] + Ubiquinone-8 [cytosol] → NAD [cytosol] + Ubiquinol-8 [cytosol] + 3 H+ [extracellularC]

161. NADH:ubiquinone oxidoreductase, EC 1.6.5.3, 1.6.99.3
   QH2 [cytosol] → Q [cytosol] + 2 H+ [extracellularC]

162. NADH dehydrogenase (ubiquinone-8 & 4 protons), EC 1.6.5.3
   NADH [cytosol] + 5 H+ [cytosol] + Ubiquinone-8 [cytosol] → NAD [cytosol] + Ubiquinol-8 [cytosol] + 4 H+ [extracellularC]

163. NADH dehydrogenase (methylmenaquinone-7 & 4 protons), EC 1.6.5.3
   NADH [cytosol] + 5 H+ [cytosol] + methylmenaquinone 7 [cytosol] → NAD [cytosol] + methymenaquinol 7 [cytosol] + 4 H+ [extracellularC]

164. NADH dehydrogenase (ubiquinone-8 & 3.5 protons), EC 1.6.5.3
   NADH [cytosol] + 4.5 H+ [cytosol] + Ubiquinone-8 [cytosol] → NAD [cytosol] + Ubiquinol-8 [cytosol] + 3.5 H+ [extracellularC]

165. t_Sulfite
   Sulfite [boundary] ⇌ Sulfite [cytosol]

166. t_Nitrogen
   N2 [boundary] ⇌ N2 [cytosol]